A KEGG organism pathway
Organism: Pseudomonas sp. JY-Q (Prokaryotes > Bacteria > other Gammaproteobacteria > Pseudomonas)
Genes are placed on KEGG's reference pathway by orthology. The organism may not use every step.

[Reaction sequence 1]
1) D-Fructose 6-phosphate <=> D-Mannose 6-phosphate. D-Mannose 6-phosphate <=> D-Fructose 6-phosphate (R00772, EC 5.3.1.8). Catalysed by mannose-1-phosphate guanylyltransferase / mannose-6-phosphate isomerase: AA098_04970.
2) D-Mannose 6-phosphate <=> D-Mannose 1-phosphate (R01818, EC 5.4.2.8). Catalysed by phosphomannomutase / phosphoglucomutase: AA098_00535.
3) D-Mannose 1-phosphate => GDP-mannose. GTP + D-Mannose 1-phosphate <=> Diphosphate + GDP-mannose (R00885, EC 2.7.7.13). Catalysed by mannose-1-phosphate guanylyltransferase / mannose-6-phosphate isomerase: AA098_04970.

[Further reactions]
  D-Fructose 1,6-bisphosphate => D-Fructose 6-phosphate. D-Fructose 1,6-bisphosphate + H2O <=> D-Fructose 6-phosphate + Orthophosphate (R00762, EC 3.1.3.11). Catalysed by fructose-1,6-bisphosphatase I: AA098_01765.
  D-Fructose 1,6-bisphosphate <=> D-Glyceraldehyde 3-phosphate. D-Fructose 1,6-bisphosphate <=> Glycerone phosphate + D-Glyceraldehyde 3-phosphate (R01068, EC 4.1.2.13). Catalysed by fructose-bisphosphate aldolase, class II: AA098_02195.
  D-Glyceraldehyde 3-phosphate <=> Glycerone phosphate (R01015, EC 5.3.1.1). Catalysed by triosephosphate isomerase (TIM): AA098_04270.
  D-Fructose 1-phosphate <=> Glycerone phosphate + D-Glyceraldehyde (R02568, EC 4.1.2.13). Catalysed by fructose-bisphosphate aldolase, class II: AA098_02195.
  D-Fructose 1-phosphate => D-Fructose 1,6-bisphosphate. ATP + D-Fructose 1-phosphate <=> ADP + D-Fructose 1,6-bisphosphate (R13203, EC 2.7.1.56). Catalysed by 1-phosphofructokinase: AA098_23485.
  D-Fructose => D-Fructose 1-phosphate. Protein N(pi)-phospho-L-histidine + D-Fructose <=> Protein histidine + D-Fructose 1-phosphate (R03232, EC 2.7.1.202). Catalysed by fructose PTS system EIIBC or EIIC component: AA098_23480.
  GDP-mannose => GDP-D-mannuronate. GDP-mannose + H2O + 2 NAD+ <=> GDP-D-mannuronate + 2 NADH + 2 H+ (R00880, EC 1.1.1.132). Catalysed by GDP-mannose 6-dehydrogenase: AA098_05025.
  GDP-D-mannuronate => (beta-D-Mannuronate)n. GDP-D-mannuronate + (beta-D-Mannuronate)n <=> (beta-D-Mannuronate)n + GDP (R08692, EC 2.4.1.33). Catalysed by mannuronan synthase: AA098_05020.
  (beta-D-Mannuronate)n <=> (Alginate)n (R08693, EC 5.1.3.37). Catalysed by mannuronan 5-epimerase: AA098_05000.
  (Alginate)n <=> Oligouronide with 4-deoxy-alpha-L-erythro-hex-4-enopyranuronosyl group (R03706, EC 4.2.2.3). Catalysed by poly(beta-D-mannuronate) lyase: algL (AA098_04990).
  2-Dehydro-3-deoxy-L-rhamnonate => 2,4-Diketo-3-deoxy-L-fuconate. 2-Dehydro-3-deoxy-L-rhamnonate + NAD+ <=> 2,4-Diketo-3-deoxy-L-fuconate + NADH + H+ (R11339, EC 1.1.1.401). Catalysed by 2-dehydro-3-deoxy-L-rhamnonate dehydrogenase (NAD+): AA098_11880.
  L-Fuculose 1-phosphate => (S)-Lactaldehyde + Glycerone phosphate. L-Fuculose 1-phosphate <=> Glycerone phosphate + (S)-Lactaldehyde (R02262, EC 4.1.2.17). Catalysed by L-fuculose-phosphate aldolase: AA098_08715.
  L-Fuconate => 2-Dehydro-3-deoxy-L-fuconate. L-Fuconate <=> 2-Dehydro-3-deoxy-L-fuconate + H2O (R03688, EC 4.2.1.68). Catalysed by L-fuconate dehydratase: AA098_15790.

[Other genes on the map]
  AA098_05015: hemolysin

The pathway described above: Fructose and mannose metabolism - Pseudomonas sp. JY-Q
KEGG pathway psjy00051
Class: Metabolism > Carbohydrate metabolism

[Modules complete in this genome]
  GDP-Man biosynthesis, Fru-6P => GDP-Man (M01000)
